Path2Models BMID000000141666: Nitrogen metabolism
Organism: Acetobacter pasteurianus IFO 3283-01-42C
14 reactions and 23 genes.
The model assigns no subsystems; reactions are grouped by the KEGG pathway of their KEGG reaction, so a group may be only a fragment of its pathway. Arrows are two-way because the pipeline did not curate directions.

1. L-Glutamate:ammonia ligase (ADP-forming) (MNXR32767_i), EC 6.3.1.2
   H(+) + L-glutamine zwitterion + ADP + phosphate ⇌ NH4(+) + ATP + L-glutamate  (intracellular)
   Genes: APA42C_06310 or MetaCyc_GI0T_631_MONOMER

2. L-Glutamate:NADP+ oxidoreductase (transaminating) (MNXR31609_i), EC 1.4.1.13
   H(+) + 2-oxoglutarate + L-glutamine zwitterion + NADPH ⇌ NADP(+) + 2 L-glutamate  (intracellular)
   Genes: APA42C_19810 or APA42C_19820 or APA42C_21620 or APA42C_19530 or APA42C_19540 or APA42C_20750 or APA42C_17360 or MetaCyc_GI0T_1476_MONOMER or MetaCyc_GI0T_1983_MONOMER

3. L-glutamate:NAD+ oxidoreductase (transaminating) (MNXR31608_i), EC 1.4.1.14
   H(+) + NADH(2-) + 2-oxoglutarate + L-glutamine zwitterion ⇌ NAD(+) + 2 L-glutamate  (intracellular)
   Genes: APA42C_19810 or APA42C_19820 or APA42C_21620 or APA42C_19530 or APA42C_19540 or APA42C_20750 or APA42C_17360

4. L-glutamate:NAD+ oxidoreductase (deaminating) (MNXR32818_i), EC 1.4.1.2, 1.4.1.3, 1.4.1.4
   H2O + NAD(+) + L-glutamate ⇌ H(+) + NADH(2-) + NH4(+) + 2-oxoglutarate  (intracellular)
   Genes: APA42C_19530 or APA42C_19540 or APA42C_19810 or APA42C_19820 or APA42C_20750 or APA42C_21620

5. L-Glutamate:NADP+ oxidoreductase (deaminating) (MNXR33333_i), EC 1.4.1.13, 1.4.1.2, 1.4.1.3, 1.4.1.4
   H2O + NADP(+) + L-glutamate ⇌ H(+) + NH4(+) + 2-oxoglutarate + NADPH  (intracellular)
   Genes: APA42C_19530 or APA42C_19540 or APA42C_19810 or APA42C_19820 or APA42C_20750 or APA42C_21620 or MetaCyc_GI0T_1476_MONOMER or MetaCyc_GI0T_1983_MONOMER

6. Formamide amidohydrolase (MNXR2273_i), EC 3.5.1.49
   formamide + H2O ⇌ NH4(+) + formate  (intracellular)
   Genes: APA42C_01550 or MetaCyc_GI0T_155_MONOMER

7. NIRBD-RXN.c (MNXR55793_i), EC 1.6.6.-, 1.7.1.4
   5 H(+) + 3 NADH(2-) + nitrite ⇌ NH4(+) + 2 H2O + 3 NAD(+)  (intracellular)
   Genes: APA42C_42110

8. Nitrite reductase (NAD(P)H) (MNXR55794_i), EC 1.7.1.4
   5 H(+) + nitrite + 3 NADPH ⇌ NH4(+) + 2 H2O + 3 NADP(+)  (intracellular)
   Genes: APA42C_42110 or MetaCyc_GI0T_2910_MONOMER or MetaCyc_GI0T_2911_MONOMER or MetaCyc_GI0T_1167_MONOMER

9. Ammonia:ferredoxin oxidoreductase (MNXR56716_i), EC 1.7.7.1
   7 H(+) + nitrite + 6 reduced ferredoxin ⇌ NH4(+) + 6 oxidized ferredoxin + 2 H2O  (intracellular)
   Genes: APA42C_42110

10. ammonia:ferricytochrome-c oxidoreductase (MNXR16264_i), EC 1.7.2.2
   6 H(+) + nitrite + 6 ferrocytochrome c ⇌ NH4(+) + 2 H2O + 6 ferricytochrome c  (intracellular)
   Genes: APA42C_42110

11. Carbon-dioxide:ammonia ligase (ADP-forming,carbamate-phosphorylating) (MNXR6370_i), EC 6.3.4.16
   3 H(+) + carbamoyl phosphate(2-) + 2 ADP + phosphate ⇌ CO(2) + NH4(+) + H2O + 2 ATP  (intracellular)
   Genes: MetaCyc_GI0T_989_MONOMER or MetaCyc_GI0T_990_MONOMER

12. carbonate hydro-lyase (carbon-dioxide-forming) (MNXR2856_i), EC 1.6.5.4, 4.2.1.1
   H(+) + bicarbonate ⇌ CO(2) + H2O  (intracellular)
   Genes: APA42C_06410 or MetaCyc_GI0T_641_MONOMER

13. Nitrile aminohydrolase (MNXR14622_i), EC 3.5.5.1, 3.5.5.2, 3.5.5.5, 3.5.5.7
   2 H2O + a nitrile ⇌ NH4(+) + fatty acid anion  (intracellular)
   Genes: MetaCyc_GI0T_2865_MONOMER

14. ethylnitronate:oxygen 2-oxidoreductase (nitrite-forming) (MNXR59104_i), EC 1.13.12.16
   H(+) + nitrite + H2O + flavin mononucleotide + acetaldehyde ⇌ FMNH2 + nitroethane + dioxygen  (intracellular)
   Genes: APA42C_15140

Genes: APA42C_19810, APA42C_19820, APA42C_21620, APA42C_19530, APA42C_19540, APA42C_20750, APA42C_17360, MetaCyc_GI0T_1476_MONOMER, MetaCyc_GI0T_1983_MONOMER, APA42C_06310, MetaCyc_GI0T_631_MONOMER, APA42C_01550, MetaCyc_GI0T_155_MONOMER, APA42C_15140, APA42C_42110, MetaCyc_GI0T_2910_MONOMER, MetaCyc_GI0T_2911_MONOMER, MetaCyc_GI0T_1167_MONOMER, APA42C_06410, MetaCyc_GI0T_641_MONOMER, MetaCyc_GI0T_989_MONOMER, MetaCyc_GI0T_990_MONOMER, MetaCyc_GI0T_2865_MONOMER